Pathway: Fatty acid metabolism - Curtobacterium flaccumfaciens AGQB46
KEGG pathway cpoi01212
Organism: Curtobacterium flaccumfaciens AGQB46 (Prokaryotes > Bacteria > Actinomycetota > Curtobacterium)
The steps and any description are KEGG's general ones. This genome's genes are matched to them by orthology.
Only part of this genome's gene assignments is listed here.
Class: Pathway map

Reactions:
* Acetoacetyl-[acp] => (3R)-3-Hydroxybutanoyl-[acyl-carrier protein]. (3R)-3-Hydroxybutanoyl-[acyl-carrier protein] + NADP+ <=> Acetoacetyl-[acp] + NADPH + H+ (R04533, EC 1.1.1.100). Catalysed by 3-oxoacyl-[acyl-carrier protein] reductase: OE229_05805.
* 3-Oxohexanoyl-[acp] => (3R)-3-Hydroxyhexanoyl-[acyl-carrier protein]. (3R)-3-Hydroxyhexanoyl-[acyl-carrier protein] + NADP+ <=> 3-Oxohexanoyl-[acp] + NADPH + H+ (R04953, EC 1.1.1.100). Catalysed by 3-oxoacyl-[acyl-carrier protein] reductase: OE229_05805.
* 3-Oxooctanoyl-[acp] => (3R)-3-Hydroxyoctanoyl-[acyl-carrier protein]. (3R)-3-Hydroxyoctanoyl-[acyl-carrier protein] + NADP+ <=> 3-Oxooctanoyl-[acp] + NADPH + H+ (R04536, EC 1.1.1.100). Catalysed by 3-oxoacyl-[acyl-carrier protein] reductase: OE229_05805.
* 3-Oxodecanoyl-[acp] => (3R)-3-Hydroxydecanoyl-[acyl-carrier protein]. (3R)-3-Hydroxydecanoyl-[acyl-carrier protein] + NADP+ <=> 3-Oxodecanoyl-[acp] + NADPH (R04534, EC 1.1.1.100). Catalysed by 3-oxoacyl-[acyl-carrier protein] reductase: OE229_05805.
* 3-Oxododecanoyl-[acp] => (3R)-3-Hydroxydodecanoyl-[acyl-carrier protein]. (3R)-3-Hydroxydodecanoyl-[acyl-carrier protein] + NADP+ <=> 3-Oxododecanoyl-[acp] + NADPH + H+ (R04964, EC 1.1.1.100). Catalysed by 3-oxoacyl-[acyl-carrier protein] reductase: OE229_05805.
* 3-Oxotetradecanoyl-[acp] => (3R)-3-Hydroxytetradecanoyl-[acyl-carrier protein]. (3R)-3-Hydroxytetradecanoyl-[acyl-carrier protein] + NADP+ <=> 3-Oxotetradecanoyl-[acp] + NADPH + H+ (R04566, EC 1.1.1.100). Catalysed by 3-oxoacyl-[acyl-carrier protein] reductase: OE229_05805.
* 3-Oxohexadecanoyl-[acp] => (3R)-3-Hydroxypalmitoyl-[acyl-carrier protein]. (3R)-3-Hydroxypalmitoyl-[acyl-carrier protein] + NADP+ <=> 3-Oxohexadecanoyl-[acp] + NADPH + H+ (R04543, EC 1.1.1.100). Catalysed by 3-oxoacyl-[acyl-carrier protein] reductase: OE229_05805.
* 3-Oxostearoyl-[acp] => (3R)-3-Hydroxyoctadecanoyl-[acyl-carrier protein]. 3-Oxostearoyl-[acp] + NADPH + H+ <=> (3R)-3-Hydroxyoctadecanoyl-[acyl-carrier protein] + NADP+ (R07763, EC 1.1.1.100). Catalysed by 3-oxoacyl-[acyl-carrier protein] reductase: OE229_05805.
